Reactions with no subsystem in Helicobacter pylori HUP-B14
Subsystem of 1163743.3 (emmamglass/PATHGENN), a genome-scale metabolic model of Helicobacter pylori HUP-B14. It holds 133 reactions and 89 genes.
Gene identifiers with a prefix, such as hpa:HPAG1_1437, appear to be sequence matches in KEGG and can belong to other species.

1. 3-octaprenyl-4-hydroxybenzoate carboxy-lyase (rxn31691_c), EC 4.1.1.-
   2-Octaprenylphenol + CO2 => 3-Octaprenyl-4-hydroxybenzoate + ADP  (cytosol)
   Genes: hpa:HPAG1_1437 or hcn:HPB14_04925

2. Pled (rxn26310_c), EC 2.7.7.65
   2 GTP <=> cdiGMP + 2 PPi + 2 H+  (cytosol)
   Genes: gao:A2G06_00385 or mev:Metev_1159 or spdr:G6053_08990 or slac:SKTS_23530 or salq:SYNTR_2283 or hmc:HYPMC_1121

3. Phosphodiesterase (Misleading) (rxn26073_c), EC 3.1.4.52
   H2O + cdiGMP <=> 5'-Phosphoguanylyl(3'->5')guanosine + H+  (cytosol)
   Genes: sks:FCN78_13890 or mad:HP15_p187g91

4. 4-(phosphonooxy)threonine:NAD oxidoreductase (rxn11663_c), EC 1.1.1.262
   NAD + 4-(Phosphonooxy)-threonine => NADH + CO2 + 3-Amino-2-oxopropyl phosphate  (cytosol)
   Genes: hpy:HP1583 or rhj:HZY79_12550

5. (Deoxyribonucleotide)n:5'-phospho-(deoxyribonucleotide)m ligase (AMP-forming, NMN-forming) (rxn15043_c), EC 6.5.1.2
   DNA 5'-phosphate + NAD <=> Nicotinamide ribonucleotide + DNA + AMP  (cytosol)
   Genes: hcn:HPB14_03600 or rum:CK1_05510

6. (Deoxyribonucleotide)n:5'-phospho-(deoxyribonucleotide)m ligase (AMP-forming) (rxn15042_c), EC 6.5.1.1
   DNA 5'-phosphate + ATP <=> PPi + AMP + DNA  (cytosol)
   Genes: ppsy:AOC04_12150

7. lycopene beta cyclase (LYC) (rxn31246_c), EC 1.14.-.-
   gamma-Carotene + H+ + AH2 <=> beta-Carotene + A  (cytosol)
   Genes: ava:Ava_4521

8. tRNA uridine 5-carboxymethylaminomethyl modification (rxn14208_c)
   Glycine + 5-Formyltetrahydrofolate + AH2 + tRNA containing s2U <=> Tetrahydrofolate + A + tRNA containing cnm5s2U + H2O  (cytosol)
   Genes: kga:ST1E_0213 or elt:FGE20_10190 or gaa:HX109_14375 or hcn:HPB14_01035 or dte:Dester_0727 or hcn:HPB14_06965

9. L-serine:tRNASec ligase (AMP-forming) (rxn31730_c), EC 6.1.1.11
   tRNA(Sec) + ATP + L-Serine <=> L-Seryl-tRNA(Sec) + 2 ADP + PPi + AMP  (cytosol)
   Genes: hcn:HPB14_07120

10. 3'(2'),5'-BISPHOSPHATE-NUCLEOTIDASE-RXN (rxn32810_c), EC 3.1.3.7
   Adenosine 3-5-bisphosphate + H2O => Phosphate + AMP  (cytosol)
   Genes: mgos:DIU38_022170 or kst:KSMBR1_2007 or dat:HRM2_10850

11. Nicotinate Nucleotide Pyrophosphate Phosphoribosyltransferase Carboxylating (rxn31437_c)
   3 Quinolinate + H+ + 5 PRPP => 13 CO + 3 Nicotinate ribonucleotide + 6 PPi  (cytosol)
   Genes: hcn:HPB14_06485

12. Cytochrome C Oxidase (rxn33884_c), EC 1.7.2.1, 1.9.3.1
   4 Cytochrome c2+ + O2 + 4 H+ <=> 4 Cytochrome c3+ + 2 H2O  (cytosol)
   Genes: gim:F1728_07330 or gst:HW35_16095 or rbar:AWN76_001580 or hhy:Halhy_4875

13. Acylphosphatase (rxn34191_c), EC 3.6.1.7
   1,3-Bisphospho-D-glycerate + H2O => Phosphate + H+ + 3-Phosphoglycerate  (cytosol)
   Genes: kol:Kole_0583

14. L-1-Pyrroline-3-hydroxy-5-carboxylate:NAD+ oxidoreductase (rxn31682_c), EC 1.5.1.12
   2 H2O + NAD + 3-Hydroxy-L-1-pyrroline-5-carboxylate => (2S,4R)-2-amino-4-hydroxypentanedioate + NADH + ADP  (cytosol)
   Genes: hcn:HPB14_00255

15. L-1-Pyrroline-3-hydroxy-5-carboxylate:NADP+ oxidoreductase (rxn31683_c), EC 1.5.1.12
   2 H2O + NADP + 3-Hydroxy-L-1-pyrroline-5-carboxylate => NADPH + ADP + (2S,4R)-2-amino-4-hydroxypentanedioate  (cytosol)
   Genes: hcn:HPB14_00255

16. ATP:N-acetyl-D-glucosamine 1-phosphotransferase (rxn15882_c), EC 2.7.1.162
   N-Acetyl-beta-D-glucosamine + ATP <=> 2-acetamido-2-deoxy-1-O-phosphonato-alpha-D-glucopyranose + ADP + H+  (cytosol)
   Genes: rva:Rvan_3095

17. ATP:adenylylsulfate 3'-phosphotransferase (rxn03372_c), EC 2.7.1.25
   Adenylylselenate + ATP <=> 3'-Phosphoadenylylselenate + ADP + H+  (cytosol)
   Genes: ahu:A6A40_03165 or bra:BRADO1063 or aol:S58_11700 or pmob:HG718_01310

18. Plastoquinol:oxidized-plastocyanin oxidoreductase (rxn12059_c), EC 1.10.9.1
   Plastoquinol-9 + 2 Oxidized plastocyanin <=> Plastoquinone A + 2 Reduced plastocyanin + 2 H+  (cytosol)
   Genes: gbm:Gbem_1088

19. Plastoquinol:oxidized-plastocyanin oxidoreductase (rxn11995_c), EC 1.10.9.1
   Plastoquinol-1 + 2 Oxidized plastocyanin <=> Plastoquinone-1 + 2 H+ + 2 Reduced plastocyanin  (cytosol)
   Genes: gbm:Gbem_1088

20. Purine-Nucleoside:Phosphate Ribosyltransferase (rxn01684_c), EC 2.4.2.1
   Purine + Ribose 1-phosphate => Nebularine + Phosphate  (cytosol)
   Genes: hcn:HPB14_05575 or mfq:MYF_00405

21. [enzyme]-S-sulfanylcysteine:tRNA-uridine sulfurtransferase(ATP-hydrolysing) (rxn14132_c), EC 2.8.1.4
   tRNA uridine + C15812 + ATP <=> C15811 + tRNA containing s2U + PPi + AMP  (cytosol)
   Genes: hcn:HPB14_06385 or hcn:HPB14_00060

22. Malate Oxidase (rxn20161_c), EC 1.1.3.3
   O2 + L-Malate => H2O2 + Oxaloacetate  (cytosol)
   Genes: hpb:HELPY_0083

23. R08589_c (rxn31546_c)
   14 1,4-Dihydroxy-6-naphthoate + 25 H+ => 12 Cyclic de-hypoxanthine futalosine  (cytosol)
   Genes: hcn:HPB14_00735

24. CTP: 2-C-Methyl-D-erythritol 4-phosphate cytidylyltransferase (rxn31708_c), EC 2.7.7.60
   PPi + 4--cytidine5-diphospho-2-C-methyl-D-erythritol => 2-C-methyl-D-erythritol4-phosphate + ADP + CTP  (cytosol)
   Genes: hcn:HPB14_02085

25. CTP,CTP,ATP:tRNA cytidylyl,cytidylyl,adenylyltransferase (rxn16219_c), EC 2.7.7.72
   tRNA precursor + ATP + 2 CTP <=> tRNA with a 3' CCA end + 3 PPi  (cytosol)
   Genes: psor:RSJ16_14500

26. ATP:tRNA adenylyltransferase (rxn16223_c), EC 2.7.7.72
   tRNA with a 3' CC + ATP <=> PPi + H+ + tRNA with a 3' CCA end  (cytosol)
   Genes: psor:RSJ16_14500

27. CTP:tRNA cytidylyltransferase (rxn16220_c), EC 2.7.7.72
   CTP + tRNA precursor <=> tRNA with a 3' cytidine + PPi  (cytosol)
   Genes: psor:RSJ16_14500

28. CTP:tRNA cytidylyltransferase (rxn16221_c), EC 2.7.7.72
   CTP + tRNA with a 3' cytidine <=> tRNA with a 3' CC + PPi + H+  (cytosol)
   Genes: psor:RSJ16_14500

29. rxn43986_c
   2 Hydrogen oxide + CTP <=> H2O  (cytosol)

30. RNA transcription (rna_rxn)
   0.5 CTP + 0.5 UTP + 2 ATP + 0.5 GTP + H2O => RNA transcription + 2 ADP + 2 Phosphate + PPi  (cytosol)

31. Biomass Reaction (biomass_GmNeg)
   0.4 Protein biosynthesis + 0.15 RNA transcription + 0.05 DNA replication + 0.05 Lipid + 0.2 Cofactor Pool + 20 H2O + 20 ATP => Biomass + 20 ADP + 20 Phosphate  (cytosol)

32. (5-L-Glutamyl)-Peptide:Se-Methylselenocysteine 5-Glutamyltransferase (rxn06817_c), EC 2.3.2.2
   Se-Methylselenocysteine + (5-L-Glutamyl)-peptide <=> 5-L-Glutamyl-Se-methylselenocysteine + Peptide  (cytosol)
   Genes: hcn:HPB14_05265

33. gamma-glutamyltranspeptidase family protein (rxn31675_c), EC 2.3.2.2
   Leukotriene C4 + H2O <=> LTD4 + 2-Aminoglutaric acid  (cytosol)
   Genes: hcn:HPB14_05265

34. Gamma Glutamyl Beta Aminopropiononitrile Amidohydrolase (rxn31443_c)
   2-Aminoglutaric acid + H+ + L-3-Cyanoalanine => gamma-Glutamyl-3-aminopropiononitrile + H2O + CO2  (cytosol)
   Genes: hcn:HPB14_05265

35. dTDPglucose 4-epimerase (rxn32605_c), EC 5.1.3.2
   dTDPglucose <=> dTDP-galactose  (cytosol)
   Genes: hcn:HPB14_05110

36. L-lysine:[tRNA(Ile2)]-cytidine34 ligase (AMP-forming) (rxn16439_c), EC 6.3.4.19
   [tRNA(Ile2)]-cytidine34 + ATP + L-Lysine <=> [tRNA(Ile2)]-lysidine34 + H2O + PPi + AMP  (cytosol)
   Genes: fma:FMG_0996 or hcn:HPB14_03035

37. N-Acetylmuramoyl-Ala amidohydrolase (rxn02875_c), EC 3.5.1.28
   N-Acetylmuramoyl-Ala + H2O <=> N-Acetyl-D-muramoate + L-Alanine  (cytosol)
   Genes: bmyc:DJ92_3771 or meku:HUW50_01510 or hcn:HPB14_02805

38. Protein synthesis (B. subtilis) (rxn05296_c)
   0.4928 L-Glutamate + 0.7723 Glycine + 0.5051 L-Alanine + 0.6114 L-Lysine + 0.2801 L-Aspartate + 0.3653 L-Arginine + 0.4928 L-Glutamine + 0.4091 L-Serine + 0.2145 L-Methionine + 0.1028 L-Tryptophan + 0.3329 L-Phenylalanine + 0.2097 L-Tyrosine + 0.1073 L-Cysteine + 0.6555 L-Leucine + 0.1546 L-Histidine + 0.3041 L-Proline + 0.2801 L-Asparagine + 0.5807 L-Valine + 0.3526 L-Threonine + 0.5107 L-Isoleucine <=> Protein  (cytosol)

39. protein synthesis reaction (rxn12192_c)
   4.2 ATP + 0.05 L-Lysyl-tRNA + 0.13 L-Alanyl-tRNA + 0.07 L-Leucyl-tRNA + 0.03 L-Arginyl-tRNA + 0.04 Gln-tRNA(Gln) + 0.2 Glycyl-tRNA(Gly) + 0.02 L-Methionyl-tRNA + 0.04 L-Seryl-tRNA(Ser) + 0.08 L-Valyl-tRNA(Val) + 0.04 L-Prolyl-tRNA(Pro) + 0.02 L-Tyrosyl-tRNA(Tyr) + 0.04 L-Aspartyl-tRNA(Asp) + 0.04 L-Glutamyl-tRNA-Glu + 0.01 L-Histidyl-tRNA(His) + 0.05 L-Threonyl-tRNA(Thr) + 0.02 L-Cysteinyl-tRNA(Cys) + 0.05 L-Isoleucyl-tRNA(Ile) + 0.04 Asn-tRNA(Asn) + 0.02 L-Phenylalanyl-tRNA(Phe) + 0.01 L-Tryptophanyl-tRNA(Trp) <=> 0.0988 Protein + 0.04 tRNA(Asn) + 4.2 ADP + 4.2 Phosphate + 0.02 tRNA(Tyr) + 0.13 tRNA(Ala) + 0.03 tRNA(Arg) + 0.04 tRNA(Asp) + 0.02 tRNA(Cys) + 0.04 tRNA(Gln) + 0.04 tRNA-Glu + 0.2 tRNA(Gly) + 0.01 tRNA(His) + 0.05 tRNA(Ile) + 0.07 tRNA(Leu) + 0.05 tRNA(Lys) + 0.02 tRNA(Met) + 0.02 tRNA(Phe) + 0.04 tRNA(Pro) + 0.04 tRNA(Ser) + 0.05 tRNA(Thr) + 0.01 tRNA(Trp) + 0.08 tRNA(Val)  (cytosol)

40. rxn05787 (rxn05787_c)
   Protein <=> L-Glutamyl-tRNA-Glu  (cytosol)

41. Glutamyl-tRNA synthetase, mitochondrial (rxn13032_c)
   ATP + L-Glutamate <=> PPi + AMP + L-Glutamyl-tRNA-Glu  (cytosol)

42. L Glutamate Trna Glu Ligase Amp Forming (rxn31475_c)
   33 ATP + 26 L-Glutamate + 12 tRNA-Glu <=> 22 PPi + 43 AMP + 39 H+ + 6 L-Glutamyl-tRNA-Glu  (cytosol)

43. Protein Synthesis C (rxn31601_c)
   1.527 L-Glutamate + 0.044 Glycine + 1.153 L-Alanine + 5.7e-05 L-Lysine + 0.414 L-Aspartate + 0.096 L-Arginine + 0.612 L-Serine + 0.123 L-Methionine + 0.004 L-Tryptophan + 0.313 L-Phenylalanine + 0.244 L-Tyrosine + 1.509 L-Leucine + 0.091 L-Histidine + 0.762 L-Proline + 0.249 L-Valine + 0.175 L-Threonine + 0.464 L-Isoleucine + 0.031 L-Cystine <=> Protein  (cytosol)

44. Protein biosynthesis (protein_rxn)
   0.5 L-Alanine + 0.25 L-Arginine + 0.5 L-Asparagine + 0.5 L-Aspartate + 0.05 L-Cysteine + 0.25 L-Glutamine + 0.5 L-Glutamate + 0.5 Glycine + 0.05 L-Histidine + 0.5 L-Isoleucine + 0.5 L-Leucine + 0.5 L-Lysine + 0.25 L-Methionine + 0.5 L-Phenylalanine + 0.25 L-Proline + 0.5 L-Serine + 0.5 L-Threonine + 0.05 L-Tryptophan + 0.25 L-Tyrosine + 0.5 L-Valine + H2O + 20 ATP => Protein biosynthesis + 20 ADP + 20 Phosphate  (cytosol)

45. Dolichyl-Diphosphooligosaccharide:Protein-L-Asparagine Oligopolysaccharidotransferase (rxn06620_c), EC 2.4.1.119, 2.4.99.18
   Protein asparagine + Oligosaccharide-PP-Dol <=> Glycoprotein with the oligosaccharide chain attached by N-glycosyl linkage to protein L-asparagine + Dolichyl diphosphate  (cytosol)
   Genes: nga:Ngar_c06000

46. Atp:L-Selenomethione S-Adenosyltransferase (rxn03264_c), EC 2.5.1.6
   H2O + ATP + Selenomethionine <=> Se-Adenosylselenomethionine + Phosphate + PPi + H+  (cytosol)
   Genes: hcn:HPB14_00955

47. 3-Methyl-2-Oxobutanoate:Lipoamide Oxidoreductase(Decarboxylating And Acceptor-2-Methylpropanoylating) (rxn30541_c), EC 1.2.4.4
   H+ + 3-Methyl-2-oxobutanoate + Lipoamide => S-(2-Methylpropionyl)-dihydrolipoamide + CO2  (cytosol)
   Genes: vbs:EGM51_15505

48. 2-oxoisovalerate dehydrogenase, putative / 3-methyl-2-oxobutanoate dehydrogenase, putative / branched-chain alpha-keto acid dehydrogenase E1 alpha subunit, putative (rxn31250_c), EC 1.2.4.4
   2-Oxo-3-methylvalerate + H+ + Lipoamide <=> S-(2-Methylbutanoyl)-dihydrolipoamide + CO2  (cytosol)
   Genes: vbs:EGM51_15505

49. 4-Methyl-2-Oxopentanoate:[Dihydrolipoyllysine-Residue (2-Methylpropanoyl)Transferase] Lipoyllysine 2-Oxidoreductase (Decarboxylating, Acceptor-2-Methylpropanoylating) (rxn06031_c), EC 1.2.4.4
   4MOP + Lipoamide <=> S-(3-Methylbutanoyl)-dihydrolipoamide-E + CO2  (cytosol)
   Genes: vbs:EGM51_15505

50. NADH:(quinone-acceptor) oxidoreductase (rxn06429_c), EC 1.6.5.2
   Vitamin K + NADH + H+ <=> Reduced Vitamin K + NAD  (cytosol)
   Genes: nfl:COO91_09406

51. Urea Amidohydrolase (rxn31388_c)
   2 H2O + 2 Urea => 2 CO2 + 3 NH3  (cytosol)
   Genes: hcn:HPB14_00355 or hpy:HP0073

52. acyl-ACP:sn-glycerol-3-phosphate 1-O-acyltransferase (rxn14401_c), EC 2.3.1.15
   Glycerol-3-phosphate + Acyl-[acyl-carrier protein] <=> 1-Acyl-sn-glycerol 3-phosphate + ACP  (cytosol)
   Genes: hpc:HPPC_07405 or hcn:HPB14_00975

53. acyl-ACP:1-acyl-sn-glycerol-3-phosphate 2-O-acyltransferase (rxn14402_c), EC 2.3.1.51
   Acyl-[acyl-carrier protein] + 1-Acyl-sn-glycerol 3-phosphate <=> 1,2-diacyl-sn-glycerol 3-phosphate + ACP  (cytosol)
   Genes: hcn:HPB14_06450

54. Phosphatidic acid synthase (Ecoli) (rxn10109_c)
   Octadecenoyl-ACP + 0.72 Palmitoyl-ACP + Glycerol-3-phosphate + 0.04 Myristoyl-ACP + 0.14 Hexadecenoyl-ACP + 0.1 Tetradecenoyl-ACP <=> 1,2-diacyl-sn-glycerol 3-phosphate + 2 ACP  (cytosol)

55. glycoprotein-phosphatidylinositol phosphatidohydrolase (rxn07123_c), EC 3.1.4.50
   H2O <=> 1,2-diacyl-sn-glycerol 3-phosphate  (cytosol)

56. rxn43204_c
   ATP + L-Threonine + ACP <=> PPi + AMP  (cytosol)

57. rxn45209_c
   ocdca + ATP + ACP <=> PPi + AMP  (cytosol)

58. fatty-acyl-ACP synthase (n-C16:1ACP), mitochondrial (rxn09430_c)
   3 NADPH + O2 + 2 H+ + Myristoyl-ACP + Malonyl-acyl-carrierprotein- <=> Hexadecenoyl-ACP + 3 H2O + 3 NADP + CO2 + ACP  (cytosol)

59. fatty-acyl-ACP synthase (n-C14:1ACP), mitochondrial (rxn09434_c)
   3 NADPH + O2 + 2 H+ + Dodecanoyl-ACP + Malonyl-acyl-carrierprotein- <=> Tetradecenoyl-ACP + 3 H2O + 3 NADP + CO2 + ACP  (cytosol)

60. 1-tetradecanoyl-sn-glycerol 3-phosphate O-acyltransferase (n-C14:0) (rxn08084_c), EC 2.3.1.51
   1-tetradecanoyl-sn-glycerol 3-phosphate + H+ + Myristoyl-ACP <=> 1,2-ditetradecanoyl-sn-glycerol 3-phosphate + ACP  (cytosol)

61. rxn42534_c
   SALC + ATP + ACP <=> PPi + AMP  (cytosol)

62. rxn11310 (rxn11310_c)
   15 NADPH + 15 H+ + 8 Malonyl-acyl-carrierprotein- + Acyl-[acyl-carrier protein] <=> 8 H2O + 15 NADP + 8 CO2 + 8 ACP + Octadecenoyl-ACP  (cytosol)

63. fatty-acyl-ACP synthase (n-C16:0ACP), mitochondrial (rxn09432_c)
   2 NADPH + H+ + Myristoyl-ACP + Malonyl-acyl-carrierprotein- <=> H2O + 2 NADP + CO2 + ACP + Palmitoyl-ACP  (cytosol)

64. glycerol-3-phosphate acyltransferase (C14:0) (rxn08547_c), EC 2.3.1.15
   Glycerol-3-phosphate + Myristoyl-ACP <=> ACP + 1-tetradecanoyl-sn-glycerol 3-phosphate  (cytosol)

65. Phospholipase A2 (phosphatidate, n-C14:0) (periplasm) (rxn09145_c), EC 3.1.1.4
   1,2-ditetradecanoyl-sn-glycerol 3-phosphate + H2O <=> Myristic acid + 1-tetradecanoyl-sn-glycerol 3-phosphate + 2 H+  (cytosol)

66. episterol ester hydrolase, yeast-specific (rxn13255_c)
   0.01 episterol ester, yeast-specific + H2O <=> 0.655 hexadecenoate + H+ + 0.02 Palmitate + 0.03 ocdca + 0.015 Myristic acid + 0.01 Episterol + 0.01 hexacosanoate + 0.27 octadecenoate  (cytosol)

67. fatty acid synthase (n-C18:0) (rxn09429_c)
   Palmitate + 2 NADPH + 3 H+ + Malonyl-CoA => H2O + 2 NADP + CoA + CO2 + ocdca  (cytosol)

68. Lysophospholipase L2 (2-acylglycerophosphoglycerol, n-C18:0) (rxn08850_c), EC 3.1.1.5
   2-Acyl-sn-glycero-3-phosphoglycerol octadecanoyl + H2O <=> Glycerophosphoglycerol + H+ + ocdca  (cytosol)

69. Phospholipase A1 (phosphatidylglycerol, n-C18:0) (periplasm) (rxn09142_c), EC 3.1.1.32
   H2O + Phosphatidylglycerol dioctadecanoyl <=> H+ + ocdca + 2-Acyl-sn-glycero-3-phosphoglycerol octadecanoyl  (cytosol)

70. b-ketoacyl synthetase (n-C16:1) (rxn10036_c)
   13 NADPH + Acetyl-CoA + 19 H+ + 7 Malonyl-CoA <=> 6 H2O + 13 NADP + 8 CoA + 7 CO2 + hexadecenoate  (cytosol)

71. b-ketoacyl synthetase (n-C18:1) (rxn10030_c)
   15 NADPH + Acetyl-CoA + 22 H+ + 8 Malonyl-CoA <=> octadecenoate + 7 H2O + 15 NADP + 9 CoA + 8 CO2  (cytosol)

72. CDP-Diacylglycerol pyrophostatase (n-C14:0) (rxn08200_c), EC 3.6.1.26
   CDP-1,2-ditetradecanoylglycerol + H2O <=> CMP + H+ + 1,2-ditetradecanoyl-sn-glycerol 3-phosphate  (cytosol)

73. diacylglycerol kinase (n-C14:0) (rxn08295_c), EC 2.7.1.107
   ATP + 1,2-Diacyl-sn-glycerol ditetradecanoyl <=> ADP + 1,2-ditetradecanoyl-sn-glycerol 3-phosphate  (cytosol)

74. tRNA-guanine:queuine tRNA-ribosyltransferase (rxn06485_c), EC 2.4.2.29
   Base Q + tRNA guanine <=> tRNA queuine + Guanine  (cytosol)
   Genes: hcn:HPB14_01390 or psf:PSE_3210

75. R06200 (rxn15597_c), EC 3.2.1.4, 3.2.1.91
   2 Cellulose + H2O <=> CELB  (cytosol)
   Genes: cfus:CYFUS_007541

76. Methanol Hydrogen Peroxide Oxidoreductase (rxn31397_c), EC 1.11.1.21, 1.11.1.6, 1.11.1.7
   Methanol + H2O2 => Formaldehyde + 2 H2O  (cytosol)
   Genes: hcn:HPB14_02260 or hcn:HPB14_02305

77. Glucose 6-Phosphate Dehydrogenase (G6P-A) (rxn35355_c), EC 1.1.1.49
   NADP + 6-O-phosphonato-alpha-D-glucopyranose <=> NADPH + H+ + 6-phospho-D-glucono-1-5-lactone  (cytosol)
   Genes: hcn:HPB14_05145

78. Monocarboxylic acid amide amidohydrolase (rxn06522_c), EC 3.5.1.4
   Monocarboxylic acid amide + H2O <=> Carboxylic acid + NH3  (cytosol)
   Genes: hpe:HPELS_05270

79. 4-Carboxy-4-hydroxy-2-oxoadipate hydro-lyase (rxn03272_c), EC 4.2.1.80
   4-Carboxy-4-hydroxy-2-oxoadipate <=> 4-Carboxy-2-oxo-3-hexenedioate + H2O  (cytosol)
   Genes: ebw:BWG_0239

80. O3-Acetyl-L-serine acetate-lyase (adding hydrogen sulfide) (rxn33241_c), EC 2.5.1.47, 2.5.1.49
   H2S2O3 + O-Acetyl-L-serine + trdrd <=> Sulfite + Acetate + H+ + L-Cysteine + trdox  (cytosol)
   Genes: hcn:HPB14_00525

81. Threonine dehydrogenase (rxn13143_c)
   H2O + NAD + L-Threonine <=> NADH + Acetate + Glycine + 2 H+  (cytosol)

82. NADPH:CoA-glutathione oxidoreductase (rxn00087_c), EC 1.8.1.10
   2 L-Cysteine + NADP <=> L-Cystine + NADPH + H+  (cytosol)

83. biotin-synthase--ala-L-producing (rxn13428_c)
   2 S-Adenosyl-L-methionine + L-Cysteine + Dethiobiotin => L-Alanine + 2 L-Methionine + BIOT + 2 Deoxyadenosine  (cytosol)

84. Cofactor Pool (cofactor_rxn)
   0.005 Cl- + 0.005 BIOT + 0.005 PAN + 0.005 Pyridoxol + 0.005 Folate + 0.005 Nicotinamide + 0.005 ABEE + 0.005 Riboflavin + 0.005 Thiamin + 0.005 Co2+ + 0.005 Mn2+ + 0.005 Mg + 0.005 Na+ + 0.005 Ca2+ + 0.005 Fe2+ + 0.005 K+ + 0.005 Acetyl-CoA + 0.0005 CoA + 0.0005 FAD + 0.005 NAD + 0.005 NADH + 0.005 NADP + 0.005 NADPH + 0.005 ATP + 0.005 ADP + 0.5 Phosphate + 0.005 PPi + 0.005 GTP + 0.005 GDP => Cofactor Pool  (cytosol)

85. rxn47121_c
   UTP + Deoxyadenosine <=> UDP + H+ + dAMP  (cytosol)

86. 1.3.1.10-RXN (rxn37889_c), EC 1.3.1.104, 1.3.1.39
   NADP + Acyl-[acyl-carrier protein] <=> trans-2,3-Dehydroacyl-[acyl-carrier protein] + NADPH + H+  (cytosol)
   Genes: hcn:HPB14_00945

87. Aconitate Hydratase, Glyoxysome (rxn35518_c), EC 4.2.1.3
   Citrate <=> Isocitrate  (cytosol)
   Genes: hcn:HPB14_02770

88. carboxymycobactin-Fe3-unloading (rxn13440_c)
   iron-III--chelated-carboxymycobactin-T--R8-carbon--final-carbon-is-carboxyl-group <=> carboxymycobactin-T--R8-carbon--final-carbon-is-carboxyl-group + fe3  (cytosol)

89. carboxymycobactin-synthesis (rxn13487_c)
   (R)-3-Hydroxybutanoate + ATP + 2 NADP + 3 O2 + 2 L-Lysine + L-Serine + SALC + Octanoyl-CoA <=> 5 H2O + 2 NADPH + ADP + Phosphate + CoA + CO2 + 4 H+ + carboxymycobactin-T--R8-carbon--final-carbon-is-carboxyl-group  (cytosol)

90. Phosphatidylglycerol synthase (n-C14:0) (rxn09109_c), EC 2.7.8.5
   CDP-1,2-ditetradecanoylglycerol + Glycerol-3-phosphate <=> Phosphatidylglycerophosphate ditetradecanoyl + CMP  (cytosol)

91. Lipid composition (lipid_rxn)
   0.005 Phosphatidylglycerophosphate dihexadecanoyl + 0.005 Phosphatidylglycerol dioctadecanoyl + 0.005 Diglucosyl-1,2 dimyristoylglycerol + 0.005 Monoglucosyl-1,2 dimyristoylglycerol + 0.005 Phosphatidylglycerophosphate ditetradecanoyl + 0.005 Diglucosyl-1,2 dipalmitoylglycerol + 0.005 Monoglucosyl-1,2 dipalmitoylglycerol => Lipid  (cytosol)

92. 1,4-alpha-D-Glucan:1,4-alpha-D-glucan 4-alpha-D-glycosyltransferase (rxn06881_c), EC 2.4.1.25
   Amylose + 5 D-Glucose <=> 5 Maltose + H2O  (cytosol)

93. [matodextrin has been excluded, C unbalanced]beta-amylase (BMY1) / 1,4-alpha-D-glucan maltohydrolase (rxn34305_c), EC 3.2.1.2
   Starch + H2O <=> Maltose  (cytosol)

94. RXN0-5181 (rxn30984_c)
   H2O + 6 Amylose <=> Maltohexaose  (cytosol)

95. alpha-amylase (rxn08024_c)
   Amylose <=> Maltohexaose  (cytosol)

96. Phosphatidylglycerol synthase (n-C16:0) (rxn09111_c), EC 2.7.8.5
   CDP-1,2-dihexadecanoylglycerol + Glycerol-3-phosphate <=> CMP + Phosphatidylglycerophosphate dihexadecanoyl  (cytosol)

97. acyl-CoA:malonyl-CoA C-acyltransferase (decarboxylating, oxoacyl- (rxn05017_c), EC 2.3.1.161
   Dihydromonacolin L => 11 NADPH + S-Adenosyl-L-methionine + Acetyl-CoA + 10 H+ + 8 Malonyl-CoA  (cytosol)

98. S-adenosyl-L-methionine:rRNA (guanine-N2-)-methyltransferase (rxn07214_c), EC 2.1.1.171, 2.1.1.172, 2.1.1.173
   rRNA + S-Adenosyl-L-methionine <=> rRNA containing N2-methylguanine + S-Adenosyl-homocysteine  (cytosol)
   Genes: zpl:ZBT109_2226 or sto:STK_04030 or tpro:Ga0080559_TMP1388 or hcn:HPB14_02615

99. S-Adenosyl-L-methionine:tRNA (guanine-N1-)-methyltransferase (rxn11548_c)
   tRNA guanine + S-Adenosyl-L-methionine <=> tRNA containing N1-methylguanine + S-Adenosyl-homocysteine + H+  (cytosol)
   Genes: hcn:HPB14_05425

100. precorrin-6Y C5,15-methyltransferase (decarboxylating) (rxn04051_c), EC 2.1.1.132
   Cobalt-precorrin 6B + 2 S-Adenosyl-L-methionine <=> Cobalt-precorrin 8 + CO2 + 2 S-Adenosyl-homocysteine + H+  (cytosol)
   Genes: pbq:C3V37_02295

101. Phosphatidyl-N-methylethanolamine N-methyltransferase, yeast-specific (rxn09535_c)
   0.01 Phosphatidyl-N-dimethylethanolamine + S-Adenosyl-L-methionine <=> S-Adenosyl-homocysteine + 0.01 Lecithin  (cytosol)

102. Acetyl-Coa Carboxylase (Biotin-Dependent) (rxn34705_c), EC 6.4.1.2
   Acetyl-CoA + Carboxybiotin-carboxyl-carrier protein <=> Malonyl-CoA + Holo-[carboxylase]  (cytosol)
   Genes: hcn:HPB14_03905 or hcn:HPB14_04625

103. biotin carboxylase (rxn34708_c), EC 6.3.4.14
   ATP + H2CO3 + Holo-[carboxylase] <=> Carboxybiotin-carboxyl-carrier protein + ADP + Phosphate + H+  (cytosol)
   Genes: hpl:HPB8_418

104. Biotin synthase (rxn12868_c)
   H2O + ATP + 2 NAD + H2S + Dethiobiotin => 2 NADH + PPi + AMP + 3 H+ + BIOT  (cytosol)

105. rxn47591_c
   NAD <=> Nicotinamide + N1-(beta-D-ribosyl)adenosine 5'(P1),5''(P2)-cyclic diphosphate  (cytosol)

106. rxn47816_c
   N1-(beta-D-ribosyl)adenosine 5'(P1),5''(P2)-cyclic diphosphate + H2O <=> Phosphoribosyl-AMP + 3 H+  (cytosol)

107. rxn42256_c, EC 2.3.1.6
   CoA => Acetyl-CoA + Choline  (cytosol)

108. Aminotransferase (rxn11204_c)
   L-Tryptophan + 4-methylthio 2-oxobutyrate => L-Methionine + p-hydroxyphenylpyruvate  (cytosol)

109. Magnesium-Protoporphyrin Ix Monomethyl Ester (Oxidative) Cyclase (rxn23456_c), EC 1.14.13.81
   3 NADPH + 3 O2 + 2 H+ + Mg-Protoporphyrin IX 13-monomethyl ester <=> 5 H2O + 3 NADP + Divinylprotochlorophyllide  (cytosol)

110. myristoyl-UDP-glucosyltransferase (monoglucosyl) (rxn10281_c)
   1,2-Diacyl-sn-glycerol ditetradecanoyl + UDP-glucose <=> UDP + Monoglucosyl-1,2 dimyristoylglycerol  (cytosol)

111. myristoyl-UDP-glucosyltransferase (diglucosyl) (rxn10272_c)
   UDP-glucose + Monoglucosyl-1,2 dimyristoylglycerol <=> UDP + Diglucosyl-1,2 dimyristoylglycerol  (cytosol)

112. Nitrite:Nitrite Oxidoreductase (rxn16597_c), EC 1.7.6.1
   3 Nitrite <=> H2O + H+ + Nitrate + 2 NO  (cytosol)

113. rxn40643_c, EC 1.14.14.47
   4 O2 + 2 L-Arginine + 4 H+ + 3 Reduced-flavodoxins <=> 2 Citrulline + 4 H2O + 2 NO + 3 Oxidized-flavodoxins  (cytosol)

114. rxn41672_c
   H+ + H2S => CoM + MTTL  (cytosol)

115. protoporphyrinogen oxidase (anaerobic) (rxn09180_c), EC 1.3.3.4
   3 Fumarate + ProtoporphyrinogenIX <=> 3 Succinate + Protoporphyrin  (cytosol)

116. PROTOPORGENOXI-RXN (rxn30750_c)
   O2 + ProtoporphyrinogenIX <=> Protoporphyrin  (cytosol)

117. ADP Glucose Pyrophosphorylase (rxn33894_c), EC 2.7.7.27
   50 ATP + 50 Glucose-1-phosphate <=> 50 ADP + 50 PPi + Starch  (cytosol)

118. 1,4-alpha-D-glucan maltohexaohydrolase (rxn26126_c), EC 3.2.1.1, 3.2.1.98
   H2O => Maltohexaose  (cytosol)

119. Pyridoxal 5'-Phosphate Synthase (Glutamine Hydrolyzing) (rxn23024_c), EC 4.3.3.6
   NH3 + ribose-5-phosphate + Glyceraldehyde3-phosphate => 4 H2O + Phosphate + Pyridoxal phosphate + H+  (cytosol)

120. DNA replication (dna_rxn)
   dATP + 0.5 dCTP + TTP + 0.5 dGTP + 4 ATP + H2O => DNA replication + 4 ADP + 4 Phosphate + PPi  (cytosol)

121. CDP diacylglycerol inositon 3-phosphatidyltransferase (rxn10737_c)
   L-Inositol + CDP-1,2-dihexadecanoylglycerol <=> CMP + H+ + 1-Phosphatidyl-myo-inositol  (cytosol)

122. phospholipase C (rxn10633_c)
   H2O + 1-Phosphatidyl-myo-inositol <=> 1,2-Diacyl-sn-glycerol dihexadecanoyl + H+ + Inositol 1-phosphate  (cytosol)

123. palmitoyl-UDP-glucosyltransferase (monoglucosyl) (rxn10280_c)
   UDP-glucose + 1,2-Diacyl-sn-glycerol dihexadecanoyl <=> UDP + Monoglucosyl-1,2 dipalmitoylglycerol  (cytosol)

124. palmitoyl-UDP-glucosyltransferase (diglucosyl) (rxn10271_c)
   Monoglucosyl-1,2 dipalmitoylglycerol + UDP-glucose <=> Diglucosyl-1,2 dipalmitoylglycerol + UDP  (cytosol)

125. rxn06477 (rxn06477_c)
   Cycloartenol <=> Zymosterol  (cytosol)

126. rxn03190 (rxn03190_c), EC 1.1.1.170, 1.1.1.270, 1.14.13.72
   Zymosterol + 2 CO2 => 6 NADPH + 6 O2 + 6 H+  (cytosol)

127. Imidazoleglycerol-phosphate dehydratase (rxn30136_c)
   episterol ester, yeast-specific <=> H2O + imidazole acetol-phosphate  (cytosol)

128. 2-oxoglutarate synthase (rxn31312_c), EC 1.2.7.3
   Succinyl-CoA + Reducedferredoxin + CO2 + H+ <=> Oxidizedferredoxin + CoA + 2-Oxoglutarate  (cytosol)
   Genes: heo:C694_03035 or hpj:jhp_0539 or hcn:HPB14_03740 or hhp:HPSH112_04070

129. Glutamate Synthase (Ferredoxin) (rxn33968_c), EC 1.4.7.1
   2 L-Glutamate + 2 Oxidizedferredoxin <=> Glutamine + 2-Oxoglutarate + 2 H+ + 2 Reducedferredoxin  (cytosol)

130. Imidazole Glycerol Phosphate Synthase (rxn33998_c), EC 2.4.2.-, 4.2.1.19
   phosphoribulosylformimino-AICAR-phosphate + Glutamine => imidazole acetol-phosphate + H2O + L-Glutamate + H+ + AICAR  (cytosol)

131. (FeFe)-hydrogenase (rxn35454_c), EC 1.12.7.2, 1.12.99.-
   2 H+ + 2 Reducedferredoxin <=> 2 Oxidizedferredoxin + H2  (cytosol)
   Genes: atm:ANT_22050 or vai:BU251_04515

132. rxn41598_c, EC 1.18.6.2
   40 H2O + 40 ATP + N2 + 12 Reduced-ferredoxins <=> 40 ADP + 40 Phosphate + 2 NH3 + 26 H+ + 3 H2 + 12 Oxidized-ferredoxins  (cytosol)

133. rxn41785_c, EC 1.17.1.11
   NAD + 2 Formate + 2 Oxidized-ferredoxins <=> NADH + 2 CO2 + H+ + 2 Reduced-ferredoxins  (cytosol)